Metabolic pathways - Talpa occidentalis (Iberian mole) (part 13 of 15)
KEGG pathway tod01100
Organism: Talpa occidentalis (Iberian mole) (Eukaryotes > Animals > Mammals > Eulipotyphla)
The steps and any description are KEGG's general ones. This genome's genes are matched to them by orthology.

Further reactions:
Leukotriene A4 <=> 5(S)-HPETE. 5(S)-HPETE <=> Leukotriene A4 + H2O (R03058, EC 1.13.11.34). Catalysed by arachidonate 5-lipoxygenase: ALOX5 (119234526).
5(S)-HPETE <=> Arachidonate. Arachidonate + Oxygen <=> 5(S)-HPETE (R01595, EC 1.13.11.34). Catalysed by arachidonate 5-lipoxygenase: ALOX5.
5(S)-HPETE <=> 5(S)-HETE. 2 Glutathione + 5(S)-HPETE <=> Glutathione disulfide + 5(S)-HETE + H2O (R07034, EC 1.11.1.12). Catalysed by phospholipid-hydroperoxide glutathione peroxidase: GPX4.
Leukotriene C4 <=> Leukotriene A4. Leukotriene A4 + Glutathione <=> Leukotriene C4 (R03059, EC 4.4.1.20). Catalysed by leukotriene-C4 synthase: LTC4S (119236232).
3-Mercaptolactate <=> Mercaptopyruvate. 3-Mercaptolactate + NAD+ <=> Mercaptopyruvate + NADH + H+ (R03104, EC 1.1.1.27). Catalysed by L-lactate dehydrogenase: LDHB, 119250663, 119253157, 119254951, LDHA, 119255518.
N-Formyl-L-aspartate <=> L-Aspartate. N-Formyl-L-aspartate + H2O <=> Formate + L-Aspartate (R00526, EC 3.5.1.15). Catalysed by aspartoacylase: ASPA.
4-Trimethylammoniobutanal <=> 4-Trimethylammoniobutanoate. 4-Trimethylammoniobutanal + NAD+ + H2O <=> 4-Trimethylammoniobutanoate + NADH + H+ (R03283, EC 1.2.1.3, 1.2.1.47). Catalysed by aldehyde dehydrogenase (NAD+): ALDH1B1, ALDH3A2, ALDH2, ALDH16A1; aldehyde dehydrogenase family 9 member A1: ALDH9A1; aldehyde dehydrogenase family 7 member A1: ALDH7A1.
4-Trimethylammoniobutanoate <=> Carnitine. 4-Trimethylammoniobutanoate + 2-Oxoglutarate + Oxygen <=> Carnitine + Succinate + CO2 (R02397, EC 1.14.11.1). Catalysed by gamma-butyrobetaine dioxygenase: BBOX1 (119254549).
D-myo-Inositol 1,3-bisphosphate <=> Inositol 1-phosphate. D-myo-Inositol 1,3-bisphosphate + H2O <=> Inositol 1-phosphate + Orthophosphate (R03330, EC 3.1.3.64). Catalysed by myotubularin: MTM1.
Protein lysine <=> Procollagen 5-hydroxy-L-lysine. Protein lysine + 2-Oxoglutarate + Oxygen <=> Procollagen 5-hydroxy-L-lysine + Succinate + CO2 (R03376, EC 1.14.11.4). Catalysed by procollagen-lysine,2-oxoglutarate 5-dioxygenase 1: PLOD1 (119235372); procollagen-lysine,2-oxoglutarate 5-dioxygenase 2: PLOD2 (119257693); lysyl hydroxylase/galactosyltransferase/glucosyltransferase: PLOD3 (119241561).
Procollagen 5-hydroxy-L-lysine <=> 5-(D-Galactosyloxy)-L-lysine-procollagen. UDP-alpha-D-galactose + Procollagen 5-hydroxy-L-lysine <=> UDP + 5-(D-Galactosyloxy)-L-lysine-procollagen (R03380, EC 2.4.1.50). Catalysed by collagen beta-1,O-galactosyltransferase: COLGALT1 (119241103), COLGALT2 (119241175); lysyl hydroxylase/galactosyltransferase/glucosyltransferase: PLOD3.
L-Hydroxylysine <=> 5-Phosphooxy-L-lysine. GTP + L-Hydroxylysine <=> GDP + 5-Phosphooxy-L-lysine (R03378, EC 2.7.1.81). Catalysed by hydroxylysine kinase: HYKK (119255726).
5-Phosphooxy-L-lysine <=> L-2-Aminoadipate 6-semialdehyde. 5-Phosphooxy-L-lysine + H2O <=> L-2-Aminoadipate 6-semialdehyde + Ammonia + Orthophosphate (R10270, EC 4.2.3.134). Catalysed by 5-phosphonooxy-L-lysine phospho-lyase: PHYKPL (119237169).
1-(1-Alkenyl)-sn-glycero-3-phosphoethanolamine <=> sn-Glycero-3-phosphoethanolamine. 1-(1-Alkenyl)-sn-glycero-3-phosphoethanolamine + H2O <=> Aldehyde + sn-Glycero-3-phosphoethanolamine (R03415, EC 3.3.2.2). Catalysed by alkenylglycerophosphocholine hydrolase: TMEM86B (119250477), TMEM86A (119255523).
1D-myo-Inositol 3,4,5,6-tetrakisphosphate <=> 1D-myo-Inositol 1,3,4,5,6-pentakisphosphate. ATP + 1D-myo-Inositol 3,4,5,6-tetrakisphosphate <=> ADP + 1D-myo-Inositol 1,3,4,5,6-pentakisphosphate (R03479, EC 2.7.1.134). Catalysed by inositol-1,3,4-trisphosphate 5/6-kinase / inositol-tetrakisphosphate 1-kinase: ITPK1.
Phylloquinone <=> Vitamin K1 epoxide. Phylloquinone + Oxidized dithiothreitol + H2O <=> Vitamin K1 epoxide + Dithiothreitol (R03511, EC 1.17.4.4). Catalysed by vitamin-K-epoxide reductase (warfarin-sensitive): VKORC1L1 (119241467), VKORC1 (119241709).
Vitamin K1 epoxide <=> Phylloquinol. Gla protein + Vitamin K1 epoxide + H2O <=> Gla protein precursor + Phylloquinol + CO2 + Oxygen (R05144, EC 4.1.1.90). Catalysed by vitamin K-dependent gamma-carboxylase: GGCX (119259131).
2-Hydroxyglutarate <=> 2-Oxoglutarate. 2-Hydroxyglutarate + FAD <=> 2-Oxoglutarate + FADH2 (R03534, EC 1.1.99.2). Catalysed by 2-hydroxyglutarate dehydrogenase: L2HGDH (119239072).
Carbamate <=> Carbamoyl phosphate. ATP + Carbamate <=> ADP + Carbamoyl phosphate (R01395, EC 6.3.5.5). Catalysed by carbamoyl-phosphate synthase / aspartate carbamoyltransferase / dihydroorotase: CAD.
L-Selenocysteine <=> L-Alanine + Hydrogen selenide. L-Selenocysteine + Reduced acceptor <=> Hydrogen selenide + L-Alanine + Acceptor (R03599, EC 4.4.1.16). Catalysed by selenocysteine lyase: SCLY (119256340).
Hydrogen selenide <=> Selenophosphoric acid. ATP + Hydrogen selenide + H2O <=> AMP + Selenophosphoric acid + Orthophosphate (R03595, EC 2.7.9.3). Catalysed by selenide, water dikinase: SEPHS2 (119240173), SEPHS1 (119244696).
Selenophosphoric acid <=> L-Selenocysteinyl-tRNA(Sec). O-Phosphoseryl-tRNA(Sec) + Selenophosphoric acid + H2O <=> L-Selenocysteinyl-tRNA(Sec) + 2 Orthophosphate (R08224, EC 2.9.1.2). Catalysed by O-phospho-L-seryl-tRNASec:L-selenocysteinyl-tRNA synthase: SEPSECS (119261306).
(9Z,11E)-(13S)-13-Hydroperoxyoctadeca-9,11-dienoic acid <=> Linoleate. Linoleate + Oxygen <=> (9Z,11E)-(13S)-13-Hydroperoxyoctadeca-9,11-dienoic acid (R03626, EC 1.13.11.33). Catalysed by arachidonate 15-lipoxygenase: 119232067.
Linoleate <=> Phosphatidylcholine. Phosphatidylcholine + H2O <=> 1-Acyl-sn-glycero-3-phosphocholine + Linoleate (R07064, EC 3.1.1.4). Catalysed by secretory phospholipase A2: PLA2G12B, PLA2G2A, PLA2G2E, 119236064, PLA2G5, 119236606, PLA2G2D, PLA2G12A, PLA2G3, PLA2G1B; phospholipase B1, membrane-associated: PLB1; cytosolic phospholipase A2: PLA2G4D, PLA2G4F, PLA2G4B, PLA2G4E, PLA2G4A; calcium-independent phospholipase A2: PLA2G6; HRAS-like suppressor 3: 119248819, PLAAT3.
Glutaminyl-tRNA <=> L-Glutamine. ATP + L-Glutamine + tRNA(Gln) <=> AMP + Diphosphate + Glutaminyl-tRNA (R03652, EC 6.1.1.18). Catalysed by glutaminyl-tRNA synthetase: QARS1 (119259893).
L-Dopachrome <=> 5,6-Dihydroxyindole-2-carboxylate (R03673, EC 5.3.3.12). Catalysed by dopachrome tautomerase: DCT (119259810).
5,6-Dihydroxyindole-2-carboxylate <=> 5,6-Indolequinone-2-carboxylic acid. 2 5,6-Dihydroxyindole-2-carboxylate + Oxygen <=> 2 5,6-Indolequinone-2-carboxylic acid + 2 H2O (R08965, EC 1.14.18.-). Catalysed by tyrosinase-related protein 1: TYRP1 (119231328).
5,6-Dihydroxyindole <=> Indole-5,6-quinone. 2 5,6-Dihydroxyindole + Oxygen <=> 2 Indole-5,6-quinone + 2 H2O (R04884, EC 1.14.18.1). Catalysed by tyrosinase: TYR.
2-Dehydro-3-deoxy-L-fuconate <=> L-Fuconate. L-Fuconate <=> 2-Dehydro-3-deoxy-L-fuconate + H2O (R03688, EC 4.2.1.68). Catalysed by L-fuconate dehydratase: ENOSF1 (119243156).
Aminoacetone <=> Methylglyoxal. Aminoacetone + H2O + Oxygen <=> Methylglyoxal + Ammonia + Hydrogen peroxide (R02529, EC 1.4.3.21, 1.4.3.4). Catalysed by monoamine oxidase: MAOB, 119246213; primary-amine oxidase: AOC3, AOC2.
Linoleoyl-CoA <=> gamma-Linolenoyl-CoA. Linoleoyl-CoA + 2 Ferrocytochrome b5 + Oxygen + 2 H+ <=> gamma-Linolenoyl-CoA + 2 Ferricytochrome b5 + 2 H2O (R03814, EC 1.14.19.3). Catalysed by acyl-CoA 6-desaturase (Delta-6 desaturase): FADS2 (119250071).
Phylloquinone <=> Phylloquinol. Phylloquinone + NADH + H+ <=> Phylloquinol + NAD+ (R03816, EC 1.6.5.2). Catalysed by NAD(P)H dehydrogenase (quinone): NQO1.
Tryparedoxin <=> Tryparedoxin disulfide. 2'-Deoxyribonucleoside diphosphate + Tryparedoxin disulfide + H2O <=> Ribonucleoside diphosphate + Tryparedoxin (R08363, EC 1.17.4.1). Catalysed by ribonucleoside-diphosphate reductase subunit M1: RRM1; ribonucleoside-diphosphate reductase subunit M2: RRM2B, RRM2.
Protein lysine <=> Protein N6-methyl-L-lysine. Protein lysine + S-Adenosyl-L-methionine <=> Protein N6-methyl-L-lysine + S-Adenosyl-L-homocysteine (R03875, EC 2.1.1.354, 2.1.1.355, 2.1.1.356, 2.1.1.357, 2.1.1.359, 2.1.1.360, 2.1.1.361, 2.1.1.364, 2.1.1.367, 2.1.1.370, 2.1.1.371, 2.1.1.60). Catalysed by [histone H3]-lysine9 N-methyltransferase (ecotropic virus integration site 1 protein): MECOM (119257641); [histone H3]-lysine4 N-trimethyltransferase ASH1L: ASH1L (119235659); [histone H3]-lysine4 N-trimethyltransferase MLL1: KMT2A (119240728); [histone H3]-lysine4 N-trimethyltransferase MLL2: KMT2D (119247884); [histone H3]-lysine4 N-trimethyltransferase MLL3: KMT2C (119249083); [histone H3]-lysine4 N-trimethyltransferase MLL5: KMT2E (119245069); [histone H3]-lysine9 N-trimethyltransferase SUV39H: SUV39H2 (119244708), SUV39H1 (119246174); [histone H3]-lysine9 N-trimethyltransferase EHMT: EHMT1 (119230503), EHMT2 (119252227); [histone H3]-lysine4 N-trimethyltransferase SETD1: SETD1A (119241716), SETD1B (119245021); [histone H3]-lysine36 N-trimethyltransferase: SETD2 (119259277); [histone H3]-lysine36 N-dimethyltransferase NSD2: NSD2 (119261421); [histone H3]-lysine4 N-dimethyltransferase / [histone H3]-lysine27 N-dimethyltransferase: NSD3 (119257819); [histone H3]-lysine4/36 N-trimethyltransferase SMYD: SMYD2 (119234845), SMYD3 (119244542), SMYD1 (119258601); [histone H3]-lysine79 N-trimethyltransferase: DOT1L (119240531); [histone H4]-lysine20 N-methyltransferase SETD8: KMT5A (119245049); [histone H3]-lysine27 N-trimethyltransferase EZH2: EZH2 (119248372); [histone H3]-lysine4 N-methyltransferase: SETD7 (119233342); [histone H3]-lysine9 N-trimethyltransferase PRDM2: PRDM2 (119236551); [histone H3]-lysine36 N-dimethyltransferase SETMAR: 119255023; [histone H3]-lysine4 N-trimethyltransferase MLL4: KMT2B (119250148); [histone H3]-lysine36 N-dimethyltransferase NSD1: NSD1 (119235617); [histone H3]-lysine27 N-trimethyltransferase EZH1: EZH1 (119230360); [histone H3]-lysine9 N-trimethyltransferase SETDB2: SETDB2 (119258894); calmodulin-lysine N-methyltransferase: CAMKMT (119258655); [histone H4]-lysine20 N-methyltransferase PRDM6: PRDM6 (119243542); [histone H3]-lysine4 N-trimethyltransferase PRDM7/9: 119234192, 119245766, 119250823; [histone H3]-lysine9 N-methyltransferase: PRDM16 (119235959).
Protein N6-methyl-L-lysine <=> Protein N6,N6-dimethyl-L-lysine. S-Adenosyl-L-methionine + Protein N6-methyl-L-lysine <=> S-Adenosyl-L-homocysteine + Protein N6,N6-dimethyl-L-lysine (R04866, EC 2.1.1.354, 2.1.1.355, 2.1.1.356, 2.1.1.357, 2.1.1.359, 2.1.1.360, 2.1.1.362, 2.1.1.370, 2.1.1.371, 2.1.1.60). Catalysed by [histone H3]-lysine4 N-trimethyltransferase ASH1L: ASH1L; [histone H3]-lysine4 N-trimethyltransferase MLL1: KMT2A; [histone H3]-lysine4 N-trimethyltransferase MLL2: KMT2D; [histone H3]-lysine4 N-trimethyltransferase MLL3: KMT2C; [histone H3]-lysine4 N-trimethyltransferase MLL5: KMT2E; [histone H3]-lysine9 N-trimethyltransferase SUV39H: SUV39H2, SUV39H1; [histone H3]-lysine9 N-trimethyltransferase EHMT: EHMT1, EHMT2; [histone H3]-lysine4 N-trimethyltransferase SETD1: SETD1A, SETD1B; [histone H3]-lysine36 N-trimethyltransferase: SETD2; [histone H3]-lysine36 N-dimethyltransferase NSD2: NSD2; [histone H3]-lysine4 N-dimethyltransferase / [histone H3]-lysine27 N-dimethyltransferase: NSD3; [histone H3]-lysine4/36 N-trimethyltransferase SMYD: SMYD2, SMYD3, SMYD1; [histone H3]-lysine79 N-trimethyltransferase: DOT1L; [histone H4]-N-methyl-L-lysine20 N-methyltransferase: KMT5B (119249888), KMT5C (119250478); [histone H3]-lysine27 N-trimethyltransferase EZH2: EZH2; [histone H3]-lysine9 N-trimethyltransferase PRDM2: PRDM2; [histone H3]-lysine36 N-dimethyltransferase SETMAR: 119255023; [histone H3]-lysine4 N-trimethyltransferase MLL4: KMT2B; [histone H3]-lysine36 N-dimethyltransferase NSD1: NSD1; [histone H3]-lysine27 N-trimethyltransferase EZH1: EZH1; [histone H3]-lysine9 N-trimethyltransferase SETDB2: SETDB2; calmodulin-lysine N-methyltransferase: CAMKMT; [histone H3]-lysine4 N-trimethyltransferase PRDM7/9: 119234192, 119245766, 119250823.
Protein N6,N6-dimethyl-L-lysine <=> Protein N6,N6,N6-trimethyl-L-lysine. S-Adenosyl-L-methionine + Protein N6,N6-dimethyl-L-lysine <=> S-Adenosyl-L-homocysteine + Protein N6,N6,N6-trimethyl-L-lysine (R04867, EC 2.1.1.354, 2.1.1.355, 2.1.1.356, 2.1.1.359, 2.1.1.360, 2.1.1.366, 2.1.1.60). Catalysed by [histone H3]-lysine4 N-trimethyltransferase ASH1L: ASH1L; [histone H3]-lysine4 N-trimethyltransferase MLL1: KMT2A; [histone H3]-lysine4 N-trimethyltransferase MLL2: KMT2D; [histone H3]-lysine4 N-trimethyltransferase MLL3: KMT2C; [histone H3]-lysine4 N-trimethyltransferase MLL5: KMT2E; [histone H3]-lysine9 N-trimethyltransferase SUV39H: SUV39H2, SUV39H1; [histone H3]-lysine9 N-trimethyltransferase EHMT: EHMT1, EHMT2; [histone H3]-N6,N6-dimethyl-lysine9 N-methyltransferase: SETDB1 (119237184); [histone H3]-lysine4 N-trimethyltransferase SETD1: SETD1A, SETD1B; [histone H3]-lysine36 N-trimethyltransferase: SETD2; [histone H3]-lysine36 N-dimethyltransferase NSD2: NSD2; [histone H3]-lysine4 N-dimethyltransferase / [histone H3]-lysine27 N-dimethyltransferase: NSD3; [histone H3]-lysine4/36 N-trimethyltransferase SMYD: SMYD2, SMYD3, SMYD1; [histone H3]-lysine79 N-trimethyltransferase: DOT1L; [histone H3]-lysine27 N-trimethyltransferase EZH2: EZH2; [histone H3]-lysine9 N-trimethyltransferase PRDM2: PRDM2; [histone H3]-lysine4 N-trimethyltransferase MLL4: KMT2B; [histone H3]-lysine36 N-dimethyltransferase NSD1: NSD1; [histone H3]-lysine27 N-trimethyltransferase EZH1: EZH1; [histone H3]-lysine9 N-trimethyltransferase SETDB2: SETDB2; calmodulin-lysine N-methyltransferase: CAMKMT; [histone H3]-lysine4 N-trimethyltransferase PRDM7/9: 119234192, 119245766, 119250823.
Glutaminyl-tRNA <=> L-Glutamyl-tRNA(Gln). Glutaminyl-tRNA + L-Glutamate + Orthophosphate + ADP <=> L-Glutamyl-tRNA(Gln) + L-Glutamine + ATP + H2O (R03905, EC 6.3.5.7). Catalysed by aspartyl-tRNA(Asn)/glutamyl-tRNA(Gln) amidotransferase subunit A: QRSL1 (119252740); aspartyl-tRNA(Asn)/glutamyl-tRNA(Gln) amidotransferase subunit B: GATB (119234563); aspartyl-tRNA(Asn)/glutamyl-tRNA(Gln) amidotransferase subunit C: GATC (119244911).
Chondroitin <=> Dermatan (R04104, EC 5.1.3.19). Catalysed by chondroitin-glucuronate 5-epimerase: DSEL (119242986), 119252807, 119252817.
3-Hydroxyisovaleryl-CoA <=> 3-Methylcrotonyl-CoA. 3-Hydroxyisovaleryl-CoA <=> 3-Methylcrotonyl-CoA + H2O (R04137, EC 4.2.1.17). Catalysed by enoyl-CoA hydratase: ECHS1; enoyl-CoA hydratase / 3-hydroxyacyl-CoA dehydrogenase / 3,2-trans-enoyl-CoA isomerase: EHHADH; enoyl-CoA hydratase / long-chain 3-hydroxyacyl-CoA dehydrogenase: HADHA.
2-Acyl-1-alkyl-sn-glycero-3-phosphate <=> 1-Alkyl-2-acylglycerol. 2-Acyl-1-alkyl-sn-glycero-3-phosphate + H2O <=> 1-Alkyl-2-acylglycerol + Orthophosphate (R04162, EC 3.1.3.4). Catalysed by phospholipid phosphatase: PLPP3, PLPP2, 119253210, PLPP1.
Globoside <=> alpha-D-Galactosyl-(1->4)-beta-D-galactosyl-(1->4)-beta-D-glucosyl-(1<->1)-ceramide. alpha-D-Galactosyl-(1->4)-beta-D-galactosyl-(1->4)-beta-D-glucosyl-(1<->1)-ceramide + N-Acetyl-D-galactosamine <=> Globoside + H2O (R04184, EC 3.2.1.52). Catalysed by hexosaminidase: HEXA, HEXB.
alpha-D-Galactosyl-(1->4)-beta-D-galactosyl-(1->4)-beta-D-glucosyl-(1<->1)-ceramide <=> Lactosylceramide. alpha-D-Galactosyl-(1->4)-beta-D-galactosyl-(1->4)-beta-D-glucosyl-(1<->1)-ceramide + H2O <=> D-Galactose + Lactosylceramide (R03618, EC 3.2.1.22). Catalysed by alpha-galactosidase: GLA.
(2S,3S)-3-Hydroxy-2-methylbutanoyl-CoA <=> 2-Methylacetoacetyl-CoA. (2S,3S)-3-Hydroxy-2-methylbutanoyl-CoA + NAD+ <=> 2-Methylacetoacetyl-CoA + NADH + H+ (R04203, EC 1.1.1.178, 1.1.1.35). Catalysed by 3-hydroxyacyl-CoA dehydrogenase: HADH; enoyl-CoA hydratase / 3-hydroxyacyl-CoA dehydrogenase / 3,2-trans-enoyl-CoA isomerase: EHHADH; 3-hydroxyacyl-CoA dehydrogenase / 3-hydroxy-2-methylbutyryl-CoA dehydrogenase: HSD17B10 (119246140).
(2S,3S)-3-Hydroxy-2-methylbutanoyl-CoA <=> 2-Methylbut-2-enoyl-CoA. (2S,3S)-3-Hydroxy-2-methylbutanoyl-CoA <=> 2-Methylbut-2-enoyl-CoA + H2O (R04204, EC 4.2.1.17). Catalysed by enoyl-CoA hydratase: ECHS1; enoyl-CoA hydratase / 3-hydroxyacyl-CoA dehydrogenase / 3,2-trans-enoyl-CoA isomerase: EHHADH; enoyl-CoA hydratase / long-chain 3-hydroxyacyl-CoA dehydrogenase: HADHA.
2-Methylbut-2-enoyl-CoA <=> (S)-2-Methylbutanoyl-CoA. (S)-2-Methylbutanoyl-CoA + Acceptor <=> 2-Methylbut-2-enoyl-CoA + Reduced acceptor (R03172, EC 1.3.8.1, 1.3.8.5, 1.3.8.7). Catalysed by butyryl-CoA dehydrogenase: ACADS; acyl-CoA dehydrogenase: ACADM; short-chain 2-methylacyl-CoA dehydrogenase: ACADSB.
2-Aminoethylphosphonate <=> CMP-2-aminoethylphosphonate. CTP + 2-Aminoethylphosphonate <=> Diphosphate + CMP-2-aminoethylphosphonate (R04247, EC 2.7.7.14). Catalysed by ethanolamine-phosphate cytidylyltransferase: PCYT2.
CMP-2-aminoethylphosphonate <=> Diacylglyceryl-2-aminoethylphosphonate. CMP-2-aminoethylphosphonate + 1,2-Diacyl-sn-glycerol <=> CMP + Diacylglyceryl-2-aminoethylphosphonate (R04920, EC 2.7.8.1). Catalysed by ethanolaminephosphotransferase: SELENOI; choline/ethanolamine phosphotransferase: CEPT1.
trans-3-Hydroxy-L-proline <=> 1-Pyrroline-2-carboxylate. trans-3-Hydroxy-L-proline <=> 1-Pyrroline-2-carboxylate + H2O (R04374, EC 4.2.1.77). Catalysed by trans-L-3-hydroxyproline dehydratase: L3HYPDH (119239143), 119242889, 119242891.
1-(1-Alkenyl)-sn-glycero-3-phosphoethanolamine <=> O-1-Alk-1-enyl-2-acyl-sn-glycero-3-phosphoethanolamine. Acyl-CoA + 1-(1-Alkenyl)-sn-glycero-3-phosphoethanolamine <=> CoA + O-1-Alk-1-enyl-2-acyl-sn-glycero-3-phosphoethanolamine (R04413, EC 2.3.1.121). Catalysed by lysophospholipid acyltransferase: LPCAT4.
O-1-Alk-1-enyl-2-acyl-sn-glycero-3-phosphoethanolamine <=> 1-Alkyl-2-acylglycerophosphoethanolamine. 1-Alkyl-2-acylglycerophosphoethanolamine + 2 Ferrocytochrome b5 + Oxygen + 2 H+ <=> O-1-Alk-1-enyl-2-acyl-sn-glycero-3-phosphoethanolamine + 2 Ferricytochrome b5 + 2 H2O (R04571, EC 1.14.19.77). Catalysed by plasmanylethanolamine desaturase: PEDS1 (119236437).
O-1-Alk-1-enyl-2-acyl-sn-glycero-3-phosphoethanolamine <=> 1-Alkenyl-2-acylglycerol. O-1-Alk-1-enyl-2-acyl-sn-glycero-3-phosphoethanolamine + CMP <=> 1-Alkenyl-2-acylglycerol + CDP-ethanolamine (R07384, EC 2.7.8.1). Catalysed by ethanolaminephosphotransferase: SELENOI; choline/ethanolamine phosphotransferase: CEPT1.
O-1-Alk-1-enyl-2-acyl-sn-glycero-3-phosphoethanolamine <=> 2-Acyl-1-(1-alkenyl)-sn-glycero-3-phosphate. O-1-Alk-1-enyl-2-acyl-sn-glycero-3-phosphoethanolamine + H2O <=> 2-Acyl-1-(1-alkenyl)-sn-glycero-3-phosphate + Ethanolamine (R07385, EC 3.1.4.4). Catalysed by phospholipase D1/2: PLD2, PLD1; phospholipase D3/4: PLD4, PLD3.
Phosphatidylinositol-3,4,5-trisphosphate <=> 1-Phosphatidyl-D-myo-inositol 4,5-bisphosphate. Phosphatidylinositol-3,4,5-trisphosphate + H2O <=> 1-Phosphatidyl-D-myo-inositol 4,5-bisphosphate + Orthophosphate (R04513, EC 3.1.3.67). Catalysed by phosphatidylinositol-3,4,5-trisphosphate 3-phosphatase and dual-specificity protein phosphatase PTEN: PTEN.
Phosphatidylinositol-3,4,5-trisphosphate <=> 1-Phosphatidyl-D-myo-inositol 4,5-bisphosphate. ATP + 1-Phosphatidyl-D-myo-inositol 4,5-bisphosphate <=> ADP + Phosphatidylinositol-3,4,5-trisphosphate (R04545, EC 2.7.1.153). Catalysed by phosphatidylinositol-4,5-bisphosphate 3-kinase catalytic subunit alpha/beta/delta: PIK3CD (119236721), PIK3CA (119257304), PIK3CB (119257726); phosphatidylinositol-4,5-bisphosphate 3-kinase catalytic subunit gamma: PIK3CG (119245286).
D-Galactosyl-N-acetyl-D-galactosaminyl-(N-acetylneuraminyl)-D-galactosyl-D-glucosylceramide <=> N-Acetyl-D-galactosaminyl-(N-acetylneuraminyl)-D-galactosyl-D-glucosylceramide. D-Galactosyl-N-acetyl-D-galactosaminyl-(N-acetylneuraminyl)-D-galactosyl-D-glucosylceramide + H2O <=> N-Acetyl-D-galactosaminyl-(N-acetylneuraminyl)-D-galactosyl-D-glucosylceramide + D-Galactose (R04633, EC 3.2.1.23). Catalysed by beta-galactosidase: GLB1.
N-Acetyl-D-galactosaminyl-(N-acetylneuraminyl)-D-galactosyl-D-glucosylceramide <=> GM3. N-Acetyl-D-galactosaminyl-(N-acetylneuraminyl)-D-galactosyl-D-glucosylceramide + H2O <=> GM3 + N-Acetyl-D-galactosamine (R04586, EC 3.2.1.52). Catalysed by hexosaminidase: HEXA, HEXB.
GM3 <=> Lactosylceramide. Lactosylceramide + N-Acetylneuraminate <=> GM3 + H2O (R03491, EC 3.2.1.18). Catalysed by sialidase-1: NEU1; sialidase-2/3/4: NEU2, NEU4, NEU3.
17alpha,21-Dihydroxy-5beta-pregnane-3,11,20-trione <=> Cortisone. 17alpha,21-Dihydroxy-5beta-pregnane-3,11,20-trione + NADP+ <=> Cortisone + NADPH + H+ (R02893, EC 1.3.1.3). Catalysed by 3-oxo-5-beta-steroid 4-dehydrogenase: AKR1D1.
Dihydrocortisol <=> Cortisol. Dihydrocortisol + NADP+ <=> Cortisol + NADPH + H+ (R02841, EC 1.3.1.3). Catalysed by 3-oxo-5-beta-steroid 4-dehydrogenase: AKR1D1.
21-Deoxycortisol <=> 11beta-Hydroxyprogesterone. 21-Deoxycortisol + [Oxidized NADPH---hemoprotein reductase] + H2O <=> 11beta-Hydroxyprogesterone + [Reduced NADPH---hemoprotein reductase] + Oxygen (R04852, EC 1.14.14.19). Catalysed by steroid 17alpha-monooxygenase / 17alpha-hydroxyprogesterone deacetylase: 119234280, 119234908, 119253889.
5-Hydroxyindoleacetaldehyde <=> 5-Hydroxyindoleacetate. 5-Hydroxyindoleacetaldehyde + NAD+ + H2O <=> 5-Hydroxyindoleacetate + H+ + NADH (R04903, EC 1.2.1.3). Catalysed by aldehyde dehydrogenase (NAD+): ALDH1B1, ALDH3A2, ALDH2, ALDH16A1; aldehyde dehydrogenase family 9 member A1: ALDH9A1; aldehyde dehydrogenase family 7 member A1: ALDH7A1.
5-Hydroxyindoleacetaldehyde <=> 5-Hydroxyindoleacetate. 5-Hydroxyindoleacetaldehyde + Oxygen + H2O <=> 5-Hydroxyindoleacetate + Hydrogen peroxide (R04904, EC 1.2.3.1). Catalysed by aldehyde oxidase: 119254820, 119254822, AOX1.
5-Hydroxykynurenamine <=> 4,6-Dihydroxyquinoline. 5-Hydroxykynurenamine + H2O + Oxygen <=> 4,6-Dihydroxyquinoline + Ammonia + Hydrogen peroxide + H2O (R04908, EC 1.4.3.4). Catalysed by monoamine oxidase: MAOB, 119246213.
5-Hydroxykynurenamine <=> 5-Hydroxykynurenine. 5-Hydroxykynurenamine + CO2 <=> 5-Hydroxykynurenine (R04909, EC 4.1.1.28). Catalysed by aromatic-L-amino-acid/L-tryptophan decarboxylase: DDC.
Se-Methyl-L-selenocysteine <=> Methaneselenol. Se-Methyl-L-selenocysteine + H2O <=> Pyruvate + Ammonia + Methaneselenol (R09366, EC 4.4.1.1, 4.4.1.13). Catalysed by kynurenine---oxoglutarate transaminase / cysteine-S-conjugate beta-lyase / glutamine---phenylpyruvate transaminase: 119232904, KYAT3; cystathionine gamma-lyase: CTH.
L-Selenocystathionine <=> Selenohomocysteine. L-Selenocystathionine + H2O <=> Selenohomocysteine + Ammonia + Pyruvate (R04941, EC 4.4.1.13). Catalysed by kynurenine---oxoglutarate transaminase / cysteine-S-conjugate beta-lyase / glutamine---phenylpyruvate transaminase: 119232904, KYAT3.
Selenohomocysteine <=> L-Selenomethionine. Selenohomocysteine + 5-Methyltetrahydropteroyltri-L-glutamate <=> L-Selenomethionine + Tetrahydropteroyltri-L-glutamate (R09365, EC 2.1.1.13). Catalysed by 5-methyltetrahydrofolate--homocysteine methyltransferase: 119244120, 119244573.
L-Selenomethionine <=> Methaneselenol. L-Selenomethionine + H2O <=> Methaneselenol + Ammonia + 2-Oxobutanoate (R04770, EC 4.4.1.1). Catalysed by cystathionine gamma-lyase: CTH.
L-Selenomethionine <=> Selenomethionyl-tRNA(Met). ATP + L-Selenomethionine + tRNA(Met) <=> AMP + Diphosphate + Selenomethionyl-tRNA(Met) (R04773, EC 6.1.1.10). Catalysed by methionyl-tRNA synthetase: MARS1 (119248089), MARS2 (119254817).
D-Urobilinogen <=> Bilirubin beta-diglucuronide. Bilirubin beta-diglucuronide + 2 H2O + 3 Reduced acceptor <=> D-Urobilinogen + 2 D-Glucuronate + 3 Acceptor (R04979, EC 3.2.1.31). Catalysed by beta-glucuronidase: 119241461, 119241462, 119241475.
GA1 <=> GA2. GA1 + H2O <=> GA2 + D-Galactose (R05112, EC 3.2.1.23). Catalysed by beta-galactosidase: GLB1.
GA2 <=> Lactosylceramide. GA2 + H2O <=> Lactosylceramide + N-Acetyl-D-galactosamine (R03492, EC 3.2.1.52). Catalysed by hexosaminidase: HEXA, HEXB.
trans-3-Chloroacrylic acid <=> trans-3-Chloroallyl aldehyde. trans-3-Chloroallyl aldehyde + H2O <=> trans-3-Chloroacrylic acid + 2 H+ (R05237, EC 1.2.1.3). Catalysed by aldehyde dehydrogenase (NAD+): ALDH1B1, ALDH3A2, ALDH2, ALDH16A1.
trans-3-Chloroallyl aldehyde <=> trans-3-Chloro-2-propene-1-ol. trans-3-Chloro-2-propene-1-ol + NAD+ <=> trans-3-Chloroallyl aldehyde + NADH + H+ (R05233, EC 1.1.1.1). Catalysed by S-(hydroxymethyl)glutathione dehydrogenase / alcohol dehydrogenase: ADH5.
cis-3-Chloroacrylic acid <=> cis-3-Chloroallyl aldehyde. cis-3-Chloroallyl aldehyde + H2O <=> cis-3-Chloroacrylic acid + 2 H+ (R05238, EC 1.2.1.3). Catalysed by aldehyde dehydrogenase (NAD+): ALDH1B1, ALDH3A2, ALDH2, ALDH16A1.
cis-3-Chloroallyl aldehyde <=> cis-3-Chloro-2-propene-1-ol. cis-3-Chloro-2-propene-1-ol + NAD+ <=> cis-3-Chloroallyl aldehyde + NADH + H+ (R05234, EC 1.1.1.1). Catalysed by S-(hydroxymethyl)glutathione dehydrogenase / alcohol dehydrogenase: ADH5.
Chloroacetic acid <=> Chloroacetaldehyde. Chloroacetaldehyde + NAD+ + H2O <=> Chloroacetic acid + NADH + H+ (R05286, EC 1.2.1.3). Catalysed by aldehyde dehydrogenase (NAD+): ALDH1B1, ALDH3A2, ALDH2, ALDH16A1.
cis-2-Chloro-4-carboxymethylenebut-2-en-1,4-olide <=> 2-Chloromaleylacetate. cis-2-Chloro-4-carboxymethylenebut-2-en-1,4-olide + H2O <=> 2-Chloromaleylacetate (R05511, EC 3.1.1.45). Catalysed by carboxymethylenebutenolidase: CMBL.
Reduced riboflavin <=> Riboflavin. Reduced riboflavin + NADP+ <=> Riboflavin + NADPH + H+ (R05707, EC 1.5.1.30). Catalysed by biliverdin reductase / flavin reductase: BLVRB.
1-Phosphatidyl-1D-myo-inositol 3,5-bisphosphate <=> 1-Phosphatidyl-1D-myo-inositol 3-phosphate. ATP + 1-Phosphatidyl-1D-myo-inositol 3-phosphate <=> ADP + 1-Phosphatidyl-1D-myo-inositol 3,5-bisphosphate (R05802, EC 2.7.1.150). Catalysed by 1-phosphatidylinositol-3-phosphate 5-kinase: PIKFYVE (119256156).
Sialyl-Tn antigen <=> Tn antigen. CMP-N-acetylneuraminate + Tn antigen <=> CMP + Sialyl-Tn antigen (R05911, EC 2.4.3.3). Catalysed by alpha-N-acetylgalactosaminide alpha-2,6-sialyltransferase (sialyltransferase 7A): ST6GALNAC1.
GT1aalpha <=> GD1a. CMP-N-acetylneuraminate + GD1a <=> CMP + GT1aalpha (R05945). Catalysed by N-acetylgalactosaminide alpha-2,6-sialyltransferase (sialyltransferase 7F): ST6GALNAC6 (119230728).
GQ1balpha <=> GT1b. CMP-N-acetylneuraminate + GT1b <=> CMP + GQ1balpha (R05951). Catalysed by N-acetylgalactosaminide alpha-2,6-sialyltransferase (sialyltransferase 7F): ST6GALNAC6.
GD1a <=> GM1b. CMP-N-acetylneuraminate + GM1b <=> CMP + GD1a (R05959, EC 2.4.3.7). Catalysed by N-acetylgalactosaminide alpha-2,6-sialyltransferase (sialyltransferase 7C): ST6GALNAC3; N-acetylgalactosaminide alpha-2,6-sialyltransferase (sialyltransferase 7D): ST6GALNAC4; N-acetylgalactosaminide alpha-2,6-sialyltransferase (sialyltransferase 7E): ST6GALNAC5 (119235166); N-acetylgalactosaminide alpha-2,6-sialyltransferase (sialyltransferase 7F): ST6GALNAC6.
Forssman antigen <=> Globoside. UDP-N-acetyl-D-galactosamine + Globoside <=> UDP + Forssman antigen (R05965, EC 2.4.1.88). Catalysed by globoside alpha-N-acetylgalactosaminyltransferase: GBGT1.
Forssman antigen <=> Globoside. H2O + Forssman antigen <=> N-Acetyl-D-galactosamine + Globoside (R05966, EC 3.2.1.49). Catalysed by alpha-N-acetylgalactosaminidase: NAGA (119247191).
Globo-H <=> Galactosylgloboside. GDP-L-fucose + Galactosylgloboside <=> GDP + Globo-H (R05968, EC 2.4.1.69). Catalysed by galactoside 2-L-fucosyltransferase 1/2: 119249527, 119249528, FUT1.
Sialyl-3-paragloboside <=> IV3NeuAc,III3Fuc-nLc4Cer. GDP-L-fucose + Sialyl-3-paragloboside <=> GDP + IV3NeuAc,III3Fuc-nLc4Cer (R06075, EC 2.4.1.-). Catalysed by galactoside alpha-1,3-fucosyltransferase 7: FUT7 (119233000).
Type IA glycolipid <=> IV2Fuc-Lc4Cer. UDP-N-acetyl-D-galactosamine + IV2Fuc-Lc4Cer <=> UDP + Type IA glycolipid (R06167, EC 2.4.1.40). Catalysed by histo-blood group ABO system transferase: ABO, 119231020, 119250209.
Type II A antigen <=> IV2Fuc-nLc4Cer. UDP-N-acetyl-D-galactosamine + IV2Fuc-nLc4Cer <=> UDP + Type II A antigen (R06187, EC 2.4.1.40). Catalysed by histo-blood group ABO system transferase: ABO, 119231020, 119250209.
Gal-TypeIIA glycolipid <=> Type IIIH glycolipid. GDP-L-fucose + Gal-TypeIIA glycolipid <=> GDP + Type IIIH glycolipid (R06031, EC 2.4.1.69). Catalysed by galactoside 2-L-fucosyltransferase 1/2: 119249527, 119249528, FUT1.
